One subsystem of output_orthofinder_from_ec042 (PaulineGHG/aucomana), a genome-scale metabolic model of an organism or community that the file does not name: 5 reactions and 6 genes.

1. transketolase 2
   D-sedoheptulose 7-phosphate + D-glyceraldehyde 3-phosphate <-> D-ribose 5-phosphate + D-xylulose 5-phosphate  (cytosol)
   Genes: (EcHS_A2594) or (EcHS_A3093)

2. ribose 5-phosphate isomerase A
   D-ribose 5-phosphate <-> D-ribulose 5-phosphate  (cytosol)
   Genes: EcHS_A3072

3. ribulose-phosphate 3-epimerase
   D-ribulose 5-phosphate <-> D-xylulose 5-phosphate  (cytosol)
   Genes: EcHS_A3582

4. transketolase 2
   D-erythrose 4-phosphate + D-xylulose 5-phosphate <-> β-D-fructofuranose 6-phosphate + D-glyceraldehyde 3-phosphate  (cytosol)
   Genes: (EcHS_A2594) or (EcHS_A3093)

5. transaldolase A
   D-sedoheptulose 7-phosphate + D-glyceraldehyde 3-phosphate <-> β-D-fructofuranose 6-phosphate + D-erythrose 4-phosphate  (cytosol)
   Genes: (EcHS_A2593) or (EcHS_A0009)

Genes: EcHS_A2594, EcHS_A3093, EcHS_A3072, EcHS_A3582, EcHS_A2593, EcHS_A0009

Subsystem: pentose phosphate pathway (non-oxidative branch)